AGORA2 Acinetobacter lwoffii NIPH 478: Flavonoid, isoflavonoid, and polyphenol metabolism
Organism: Acinetobacter lwoffii NIPH 478
25 reactions and 25 genes.

1. S-Adenosyl-L-methionine:zymosterol C-methyltransferase
   S-Adenosyl-L-methionine + zymosterol <=> S-Adenosyl-L-homocysteine + Fecosterol + H+  (cytosol)
   Genes: WP_005107938.1 or F923_RS10695

2. S-Adenosyl-L-methionine: Cycloartenol Methyltransferase
   S-Adenosyl-L-methionine + Cycloartenol <=> 24-Methylenecycloartanol + S-Adenosyl-L-homocysteine + H+  (cytosol)
   Genes: WP_005107938.1 or F923_RS10695

3. S-Adenosyl-L-methionine:cytochrome-c-L-lysine N6-methyltransferase
   Protein N6,N6-dimethyl-L-lysine + S-Adenosyl-L-methionine <=> Protein N6,N6,N6-trimethyl-L-lysine + S-Adenosyl-L-homocysteine  (cytosol)
   Genes: F923_RS12335

4. S-Adenosyl-L-methionine:calmodulin-L-lysine N6-methyltransferase
   S-Adenosyl-L-methionine + Calmodulin L-lysine <=> S-Adenosyl-L-homocysteine + Calmodulin N6-methyl-L-lysine + H+  (cytosol)
   Genes: F923_RS12335

5. S-adenosyl-L-methionine:16-methoxy-2,3-dihydro-3-hydroxytabersonine N-methyltransferase
   16-Methoxy-2,3-dihydro-3-hydroxytabersonine + S-Adenosyl-L-methionine <=> S-Adenosyl-L-homocysteine + Deacetoxyvindoline + H+  (cytosol)
   Genes: panB or F923_RS10295

6. malonyl-CoA:4-coumaroyl-CoA malonyltransferase (cyclizing, reducing)
   4-coumaroyl-CoA(4-) + 4 H+ + 3 Malonyl-CoA + NADPH <=> 3 CO2 + 4 CoA + H2O + Isoliquiritigenin + NADP+  (cytosol)
   Genes: WP_005106941.1 or WP_005106866.1 or WP_005107749.1

7. Deoxylimonate A-ring-lactonohydrolase
   Deoxylimonate + H2O <=> Deoxylimononic acid D-ring-lactone + H+  (cytosol)
   Genes: F923_RS04100 or F923_RS13135 or F923_RS03195

8. Malonyl-CoA:flavonol-3-O-beta-D-glucoside malonyltransferase
   Flavonol 3-O-D-glucoside + Malonyl-CoA <=> CoA + Flavonol 3-O-(6-O-malonyl-beta-D-glucoside)  (cytosol)
   Genes: WP_005108148.1

9. malonyl-CoA:flavonol-3-O-beta-D-glucoside 6-O-malonyltransferase
   Isotrifoliin + Malonyl-CoA <=> CoA + Quercetin 3-O-malonylglucoside  (cytosol)
   Genes: WP_005108148.1

10. hydroxycinnamoyl-CoA:anthocyanidin 3,5-diglucoside 5-O-glucoside-6-O-hydroxycinnamoyltransferase
   Caffeoyl-CoA + Pelargonidin 3,5-di-beta-D-glucoside <=> CoA + H+ + Pelargonidin 3-glucoside 5-caffeoylglucoside  (cytosol)
   Genes: F923_RS13100

11. hydroxycinnamoyl-CoA:anthocyanidin 3,5-diglucoside 5-O-glucoside-6-O-hydroxycinnamoyltransferase
   Caffeoyl-CoA + Delphinidin 3,5-diglucoside <=> CoA + Delphinidin 3-glucoside 5-caffoyl-glucoside + H+  (cytosol)
   Genes: F923_RS13100

12. hydroxycinnamoyl-CoA:anthocyanidin 3,5-diglucoside 5-O-glucoside-6-O-hydroxycinnamoyltransferase
   4-coumaroyl-CoA(4-) + Pelargonidin 3,5-di-beta-D-glucoside <=> Pelargonidin 3-O-beta-D-glucoside 5-O-(6-coumaroyl-beta-D-glucoside) + CoA  (cytosol)
   Genes: F923_RS13100

13. hydroxycinnamoyl-CoA:anthocyanidin 3,5-diglucoside 5-O-glucoside-6-O-hydroxycinnamoyltransferase
   4-coumaroyl-CoA(4-) + Delphinidin 3,5-diglucoside <=> Delphinidin 3-O-beta-D-glucoside 5-O-(6-coumaroyl-beta-D-glucoside) + CoA  (cytosol)
   Genes: F923_RS13100

14. hydroxycinnamoyl-CoA:anthocyanidin 3,5-diglucoside 5-O-glucoside-6-O-hydroxycinnamoyltransferase
   Caffeoyl-CoA + Cyanin <=> Cyanidin 3-glucoside 5-caffeoylglucoside + CoA + H+  (cytosol)
   Genes: F923_RS13100

15. hydroxycinnamoyl-CoA:anthocyanidin 3,5-diglucoside 5-O-glucoside-6-O-hydroxycinnamoyltransferase
   4-coumaroyl-CoA(4-) + Cyanin <=> Cyanidin 3-O-beta-D-glucoside 5-O-(6-coumaroyl-beta-D-glucoside) + CoA  (cytosol)
   Genes: F923_RS13100

16. Kievitone-hydrate hydro-lyase
   Kievitone hydrate <=> H2O + Kievitone  (cytosol)
   Genes: F923_RS04365

17. Malonyl-CoA:anthranilate N-malonyltransferase
   anthranilate + Malonyl-CoA <=> CoA + N-Malonylanthranilate  (cytosol)
   Genes: F923_RS02950 or dapD

18. 4-Methylcatechol:oxygen 1,2-oxidoreductase(decyclizing)
   4-Methylcatechol + O2 <=> 3-Methyl-cis,cis-muconate + 2 H+  (cytosol)
   Genes: F923_RS05005 or WP_005106872.1 or F923_RS09075 or WP_005107637.1

19. (R)-mandelate:NAD+ 2-oxidoreductase
   NAD+ + (R)-Mandelate <=> Benzoylformate + H+ + NADH  (cytosol)
   Genes: asd or F923_RS10830

20. (R)-(+)-Citronellal:NAD+ Oxidoreductase
   H2O + NAD+ + (R)-(+)-Citronellal <=> Citronellate + 2 H+ + NADH  (cytosol)
   Genes: asd or F923_RS10830

21. (S)-(-)-Citronellal:NAD+ Oxidoreductase
   H2O + NAD+ + (S)-3,7-Dimethyloct-6-enal <=> Citronellate + 2 H+ + NADH  (cytosol)
   Genes: F923_RS10830 or asd

22. thiomorpholine-3-carboxylate:NADP+ 5,6-oxidoreductase
   NADP+ + Thiomorpholine 3-carboxylate <=> 3,4-Dehydrothiomorpholine-3-carboxylate + H+ + NADPH  (cytosol)
   Genes: F923_RS11840 or WP_005108126.1

23. thiomorpholine-3-carboxylate:NAD+ 5,6-oxidoreductase
   NAD+ + Thiomorpholine 3-carboxylate <=> 3,4-Dehydrothiomorpholine-3-carboxylate + H+ + NADH  (cytosol)
   Genes: WP_005108126.1 or F923_RS11840

24. violaxanthin-neoxanthin isomerase (epoxide-opening)
   Violaxanthin <=> Neoxanthin  (cytosol)
   Genes: WP_004279869.1

25. violaxanthin-neoxanthin isomerase (epoxide-opening)
   9-cis-Neoxanthin <=> 9-cis-Violaxanthin  (cytosol)
   Genes: WP_004279869.1

Genes: WP_005107938.1, F923_RS10695, F923_RS12335, WP_005106941.1, WP_005106866.1, WP_005107749.1, F923_RS04100, F923_RS13135, F923_RS03195, WP_005108148.1, F923_RS13100, F923_RS04365, F923_RS02950, dapD, F923_RS05005, WP_005106872.1, F923_RS09075, WP_005107637.1, panB, F923_RS10295, asd, F923_RS10830, F923_RS11840, WP_005108126.1, WP_004279869.1